Vitamin B2 metabolism in Acinetobacter baumannii AB0057
Subsystem of AGORA 1.03 Acinetobacter baumannii AB0057, a genome-scale metabolic model of Acinetobacter baumannii AB0057. It holds 15 reactions and 16 genes.

- D-ribulose 5-phosphate(2-) -> 3,4-dihydroxy-2-butanone 4-phosphate + Formate + proton in the cytosol. 3,4-Dihydroxy-2-butanone-4-phosphate synthase (EC 4.1.99.12), encoded by 480119.5.peg.3692 or 480119.5.peg.855.
- 4-(1-D-Ribitylamino)-5-aminouracil + 3,4-dihydroxy-2-butanone 4-phosphate -> 6,7-Dimethyl-8-(1-D-ribityl)lumazine + 2 Water + hydrogenphosphate in the cytosol. riboflavin synthase (EC 2.5.1.78, 2.5.1.9), encoded by 480119.5.peg.3693.
- 2 6,7-Dimethyl-8-(1-D-ribityl)lumazine -> 4-(1-D-Ribitylamino)-5-aminouracil + Riboflavin in the cytosol. riboflavin synthase (EC 2.5.1.9), encoded by 480119.5.peg.312.
- proton + Nicotinamide adenine dinucleotide - reduced + Riboflavin -> Nicotinamide adenine dinucleotide + Reduced riboflavin in the cytosol. flavin reductase (NAD) (EC 1.5.1.36, 1.5.1.41), encoded by g.1744.peg.2493.
- ATP + Riboflavin -> ADP + FMN + proton in the cytosol. Riboflavin Kinase (EC 2.7.1.26), encoded by 480119.5.peg.68.
- ATP + FMN + proton -> Flavin adenine dinucleotide oxidized + Diphosphate in the cytosol. FMN Adenylyltransferase (EC 2.7.7.2), encoded by 480119.5.peg.68.
- FMN + proton + Nicotinamide adenine dinucleotide - reduced -> Reduced FMN + Nicotinamide adenine dinucleotide in the cytosol. FMN reductase (EC 1.5.1.-, 1.5.1.36, 1.5.1.39), encoded by g.1744.peg.2203.
- GTP + 3 Water -> 2,5-Diamino-6-hydroxy-4-(5-phosphoribosylamino)-pyrimidine + Formate + 2 proton + Diphosphate in the cytosol. GTP cyclohydrolase II, encoded by g.1744.peg.2752 or g.1744.peg.2153.
- 2,5-Diamino-6-hydroxy-4-(5-phosphoribosylamino)-pyrimidine + Water + proton -> 5-Amino-6-(5-phosphoribosylamino)uracil + Ammonium in the cytosol. diaminohydroxyphosphoribosylaminopyrimidine deaminase, encoded by (g.1744.peg.2298 and g.1744.peg.2298) or g.1744.peg.3402.
- 5-Amino-6-(5-phosphoribosylamino)uracil + proton + Nicotinamide adenine dinucleotide phosphate - reduced -> 5-Amino-6-(5-phosphoribitylamino)uracil + Nicotinamide adenine dinucleotide phosphate in the cytosol. 5-amino-6-(5-phosphoribosylamino)uracil reductase (EC 1.1.1.193), encoded by 480119.5.peg.310.
- 5-Amino-6-(5-phosphoribitylamino)uracil + Water -> 4-(1-D-Ribitylamino)-5-aminouracil + hydrogenphosphate in the cytosol. pyrimidine phosphatase (EC 3.1.3.-, 3.1.3.104), encoded by unknown gene.
- GTP + 3 Water -> 2,5-Diamino-6-(ribosylamino)-4-(3H)-pyrimidinone 5-phosphate + Formate + 2 proton + Diphosphate in the cytosol. GTP cyclohydrolase II (25drapp) (EC 3.5.4.25), encoded by 480119.5.peg.3421 or 480119.5.peg.3692.
- 2,5-Diamino-6-(ribosylamino)-4-(3H)-pyrimidinone 5-phosphate + Water + proton -> 5-Amino-6-(5-phosphoribosylamino)uracil + Ammonium in the cytosol. diaminohydroxyphosphoribosylaminopryrimidine deaminase (25drapp) (EC 3.5.4.26), encoded by 480119.5.peg.310.
- ATP + GTP -> AMP + Guanosine 3-diphosphate 5-triphosphate + proton in the cytosol. GTP diphosphokinase (EC 2.7.6.5), encoded by g.1744.peg.3766 or g.1744.peg.2520.
- Water + NMN -> hydrogenphosphate + N-Ribosylnicotinamide in the cytosol. 5-Nucleotidase (dTMP) (EC 3.1.3.35, 3.1.3.5, 3.1.3.89), encoded by g.1744.peg.1099.